One subsystem of 1196162.3 (emmamglass/PATHGENN), a genome-scale metabolic model of Listeria monocytogenes serotype 4b str. 10-0809: 3 reactions and 6 genes.
The model file names no subsystems; reactions are grouped by the subsystem or pathway that their identifiers have in BiGG, VMH, KEGG or MetaCyc, so a group may be only a fragment of its pathway.
Gene identifiers with a prefix, such as lmf:LMOf2365_2576, appear to be sequence matches in KEGG and can belong to other species.

1. Acrylamidase, EC 3.5.1.4
   Acrylamide + H2O -> NH3 + Acrylate  (cytosol)
   Genes: lmf:LMOf2365_2576 or fbt:D770_25305 or lagg:B0E33_10030 or lmf:LMOf2365_0866

2. rxn03704, EC 1.13.11.2
   3-Vinylcatechol + O2 -> 2-Hydroxy-6-oxoocta-2,4,7-trienoate + H+  (cytosol)
   Genes: lmf:LMOf2365_0677

3. rxn03798, EC 2.8.3.1
   Acetate + Lactoyl-CoA <-> Acetyl-CoA + L-Lactate  (cytosol)
   Genes: lmf:LMOf2365_2204

Subsystem: Styrene degradation